Lipopolysaccharide Biosynthesis / Recycling in an organism or community that the file does not name
Subsystem of iY75_1357 (pascalaldo/bigg_models_data), a genome-scale metabolic model of an organism or community that the file does not name. It holds 73 reactions and 58 genes.
The model file names no subsystems; reactions are grouped by the subsystem or pathway that their identifiers have in BiGG, VMH, KEGG or MetaCyc, so a group may be only a fragment of its pathway.

1. enterobacterial common antigen transferase (flippase, cytoplasm to periplasm) (ECAtpp)
   Undecaprenyl-diphospho N-acetylglucosamine-N-acetylmannosaminuronate-N-acetamido-4,6-dideoxy-D-galactose [cytosol] => Undecaprenyl-diphospho N-acetylglucosamine-N-acetylmannosaminuronate-N-acetamido-4,6-dideoxy-D-galactose [periplasm]
   Genes: Y75_p3383

2. enterobacterial common antigen polymerase (periplasm) (ECAP1pp)
   2 Undecaprenyl-diphospho N-acetylglucosamine-N-acetylmannosaminuronate-N-acetamido-4,6-dideoxy-D-galactose => (enterobacterial common antigen)x2 undecaprenyl-diphosphate + H+ + Undecaprenyl diphosphate  (periplasm)
   Genes: Y75_p3381 and Y75_p3390

3. enterobacterial common antigen polymerase (periplasm) (ECAP2pp)
   (enterobacterial common antigen)x2 undecaprenyl-diphosphate + Undecaprenyl-diphospho N-acetylglucosamine-N-acetylmannosaminuronate-N-acetamido-4,6-dideoxy-D-galactose => (enterobacterial common antigen)x3 undecaprenyl-diphosphate + H+ + Undecaprenyl diphosphate  (periplasm)
   Genes: Y75_p3381 and Y75_p3390

4. enterobacterial common antigen polymerase (periplasm) (ECAP3pp)
   (enterobacterial common antigen)x3 undecaprenyl-diphosphate + Undecaprenyl-diphospho N-acetylglucosamine-N-acetylmannosaminuronate-N-acetamido-4,6-dideoxy-D-galactose => (enterobacterial common antigen)x4 undecaprenyl-diphosphate + H+ + Undecaprenyl diphosphate  (periplasm)
   Genes: Y75_p3381 and Y75_p3390

5. enterobacterial common antigen (x4) O-antigen ligase (periplasm) (ECA4OALpp)
   core oligosaccharide lipid A + (enterobacterial common antigen)x4 undecaprenyl-diphosphate => (enterobacterial common antigen)x4 core oligosaccharide lipid A + H+ + Undecaprenyl diphosphate  (periplasm)
   Genes: Y75_p3552

6. enterobacterial common antigen (x4) core oligosaccharide lipid A transport via ABC system (periplasm to extracellular) (ECA4COLIPAabctex)
   ATP [cytosol] + (enterobacterial common antigen)x4 core oligosaccharide lipid A [periplasm] + H2O [cytosol] => ADP [cytosol] + (enterobacterial common antigen)x4 core oligosaccharide lipid A [extracellular space] + H+ [cytosol] + Phosphate [cytosol]
   Genes: Y75_p3120 and Y75_p3121 and Y75_p3119 and Y75_p4144 and Y75_p4145

7. Lipid A core kinase (periplasm) (COLIPAKpp)
   core oligosaccharide lipid A + Undecaprenyl diphosphate => core oligosaccharide lipid A diphosphate + Undecaprenyl phosphate  (periplasm)
   Genes: Y75_p2137

8. core oligosaccharide lipid A diphosphate transport via ABC system (periplasm to extracellular) (COLIPAPabctex)
   ATP [cytosol] + core oligosaccharide lipid A diphosphate [periplasm] + H2O [cytosol] => ADP [cytosol] + core oligosaccharide lipid A diphosphate [extracellular space] + H+ [cytosol] + Phosphate [cytosol]
   Genes: Y75_p3120 and Y75_p3121 and Y75_p3119 and Y75_p4144 and Y75_p4145

9. undecaprenyl phosphate transport (cytoplasm to periplasm) (UDCPPtppi)
   Undecaprenyl phosphate [periplasm] => Undecaprenyl phosphate [cytosol]

10. undecaprenyl phosphate-L-Ara4FN transferase (UPLA4FNT)
   Undecaprenyl phosphate + uridine 5''-diphospho-{beta}-4-deoxy-4-formamido-L-arabinose => undecaprenyl phosphate-4-amino-4-formyl-L-arabinose + UDP  (cytosol)
   Genes: Y75_p2217

11. undecaprenyl phosphate-L-Ara4FN formylase (UPLA4FNF)
   H2O + undecaprenyl phosphate-4-amino-4-formyl-L-arabinose => Formate + undecaprenyl phosphate-4-amino-4-deoxy-L-arabinose  (cytosol)
   Genes: Y75_p2219

12. transport (cytoplasm to periplasm) (ULA4Ntppi)
   undecaprenyl phosphate-4-amino-4-deoxy-L-arabinose [cytosol] => undecaprenyl phosphate-4-amino-4-deoxy-L-arabinose [periplasm]
   Genes: Y75_p2221 and Y75_p2222

13. 4-amino-4-deoxy-L-arabinotransferase (LPS lipid A modification, periplasmic face of membrane)) (LA4NTpp)
   core oligosaccharide lipid A + undecaprenyl phosphate-4-amino-4-deoxy-L-arabinose => 4-Amino-4-deoxy-L-arabinose modified core oligosaccharide lipid A + Undecaprenyl phosphate  (periplasm)
   Genes: Y75_p2220

14. arabinose modified core oligosaccharide lipid A transport via ABC system (periplasm to extracellular) (ACOLIPAabctex)
   4-Amino-4-deoxy-L-arabinose modified core oligosaccharide lipid A [periplasm] + ATP [cytosol] + H2O [cytosol] => 4-Amino-4-deoxy-L-arabinose modified core oligosaccharide lipid A [extracellular space] + ADP [cytosol] + H+ [cytosol] + Phosphate [cytosol]
   Genes: Y75_p3120 and Y75_p3121 and Y75_p3119 and Y75_p4144 and Y75_p4145

15. KDO(2)-lipid IV A transport via ABC system (periplasm to extracellular) (K2L4Aabctex)
   ATP [cytosol] + H2O [cytosol] + KDO(2)-lipid IV(A) [periplasm] => ADP [cytosol] + H+ [cytosol] + KDO(2)-lipid IV(A) [extracellular space] + Phosphate [cytosol]
   Genes: Y75_p3120 and Y75_p3121 and Y75_p3119 and Y75_p4144 and Y75_p4145

16. 3-deoxy -D-manno-octulosonic -acid 8-phosphate synthase (KDOPS), EC 2.5.1.55
   D-Arabinose 5-phosphate + H2O + Phosphoenolpyruvate => 3-Deoxy-D-manno-octulosonate 8-phosphate + Phosphate  (cytosol)
   Genes: Y75_p1187

17. 3-deoxy-manno-octulosonate-8-phosphatase (KDOPP), EC 3.1.3.45
   H2O + 3-Deoxy-D-manno-octulosonate 8-phosphate => 3-Deoxy-D-manno-2-octulosonate + Phosphate  (cytosol)
   Genes: Y75_p3118

18. 3-deoxy-manno-octulosonate cytidylyltransferase (KDOCT2), EC 2.7.7.38
   CTP + 3-Deoxy-D-manno-2-octulosonate => CMP-3-deoxy-D-manno-octulosonate + Diphosphate  (cytosol)
   Genes: Y75_p0890

19. 3-deoxy-D-manno-octulosonic acid transferase (MOAT), EC 2.4.99.12
   CMP-3-deoxy-D-manno-octulosonate + 2,3,2'3'-Tetrakis(beta-hydroxymyristoyl)-D-glucosaminyl-1,6-beta-D-glucosamine 1,4'-bisphosphate => CMP + H+ + KDO-lipid IV(A)  (cytosol)
   Genes: Y75_p3541

20. 3-deoxy-D-manno-octulosonic acid transferase (MOAT2), EC 2.4.99.13
   CMP-3-deoxy-D-manno-octulosonate + KDO-lipid IV(A) => CMP + H+ + KDO(2)-lipid IV(A)  (cytosol)
   Genes: Y75_p3541

21. Endotoxin Synthesis (lauroyl transferase) (EDTXS1), EC 2.3.1.241
   Dodecanoyl-ACP (n-C12:0ACP) + KDO(2)-lipid IV(A) => acyl carrier protein + KDO(2)-lipid IV(A) with laurate  (cytosol)
   Genes: Y75_p1024

22. UDP-N-acetylglucosamine acyltransferase (UAGAAT), EC 2.3.1.129
   (R)-3-Hydroxytetradecanoyl-[acyl-carrier protein] + UDP-N-acetyl-D-glucosamine <=> acyl carrier protein + UDP-3-O-(3-hydroxytetradecanoyl)-N-acetylglucosamine  (cytosol)
   Genes: Y75_p1064 and Y75_p0177

23. UDP-3-O-acetylglucosamine deacetylase (UHGADA), EC 3.5.1.108
   H2O + UDP-3-O-(3-hydroxytetradecanoyl)-N-acetylglucosamine => Acetate + UDP-3-O-(3-hydroxytetradecanoyl)-D-glucosamine  (cytosol)
   Genes: Y75_p0095

24. UDP-3-O-(3-hydroxymyristoyl)glucosamine acyltransferase (U23GAAT), EC 2.3.1.191
   (R)-3-Hydroxytetradecanoyl-[acyl-carrier protein] + UDP-3-O-(3-hydroxytetradecanoyl)-D-glucosamine => acyl carrier protein + H+ + UDP-2,3-bis(3-hydroxytetradecanoyl)glucosamine  (cytosol)
   Genes: Y75_p0175

25. Lipid A disaccaride synthase (LPADSS), EC 2.4.1.182
   2,3-Bis(3-hydroxytetradecanoyl)-beta-D-glucosaminyl 1-phosphate + UDP-2,3-bis(3-hydroxytetradecanoyl)glucosamine => H+ + Lipid A Disaccharide + UDP  (cytosol)
   Genes: Y75_p0178

26. Tetraacyldisaccharide 4'kinase (TDSK), EC 2.7.1.130
   ATP + Lipid A Disaccharide => ADP + H+ + 2,3,2'3'-Tetrakis(beta-hydroxymyristoyl)-D-glucosaminyl-1,6-beta-D-glucosamine 1,4'-bisphosphate  (cytosol)
   Genes: Y75_p0887

27. UDP-sugar hydrolase (USHD), EC 3.6.1.54
   H2O + UDP-2,3-bis(3-hydroxytetradecanoyl)glucosamine => 2 H+ + 2,3-Bis(3-hydroxytetradecanoyl)-beta-D-glucosaminyl 1-phosphate + UMP  (cytosol)
   Genes: Y75_p0510

28. Endotoxin Synthesis (myristoyl transferase) (EDTXS2), EC 2.3.1.243
   KDO(2)-lipid IV(A) with laurate + Myristoyl-ACP (n-C14:0ACP) => acyl carrier protein + KDO(2)-lipid (A)  (cytosol)
   Genes: Y75_p1831

29. heptosyltransferase I (LPS core synthesis) (HEPT1), EC 2.4
   ADP-L-glycero-D-manno-heptose + KDO(2)-lipid (A) => ADP + H+ + heptosyl-kdo2-lipidA  (cytosol)
   Genes: Y75_p3553

30. heptosyltransferase II (LPS core synthesis) (HEPT2), EC 2
   ADP-L-glycero-D-manno-heptose + heptosyl-kdo2-lipidA => ADP + H+ + heptosyl-heptosyl-kdo2-lipidA  (cytosol)
   Genes: Y75_p3554

31. LPS heptose kinase I (LPS core synthesis) (HEPK1)
   ATP + heptosyl-heptosyl-kdo2-lipidA => ADP + H+ + phospho-heptosyl-heptosyl-kdo2-lipidA  (cytosol)
   Genes: Y75_p3544

32. heptosyltransferase III (LPS core synthesis) (HEPT3)
   ADP-L-glycero-D-manno-heptose + phospho-heptosyl-heptosyl-kdo2-lipidA => ADP + H+ + heptosyl-phospho-heptosyl-heptosyl-kdo2-lipidA  (cytosol)
   Genes: Y75_p3542

33. LPS heptose kinase II (LPS core synthesis) (HEPK2)
   ATP + heptosyl-phospho-heptosyl-heptosyl-kdo2-lipidA => ADP + H+ + phospho-heptosyl-phospho-heptosyl-heptosyl-kdo2-lipidA  (cytosol)
   Genes: Y75_p3549

34. 3-deoxy-D-manno-octulosonic acid transferase III (LPS core biosynthesis) (MOAT3C)
   CMP-3-deoxy-D-manno-octulosonate + phospho-heptosyl-phospho-heptosyl-heptosyl-kdo2-lipidA => CMP + H+ + kdo-phospho-heptosyl-phospho-heptosyl-heptosyl-kdo2-lipidA  (cytosol)
   Genes: Y75_p3550

35. rhamnosyltransferase I (LPS core biosynthesis) (RHAT1)
   dTDP-L-rhamnose + kdo-phospho-heptosyl-phospho-heptosyl-heptosyl-kdo2-lipidA => dTDP + H+ + inner core oligosaccharide lipid A (E coli)  (cytosol)
   Genes: Y75_p3545

36. glucosyltransferase I (LPS core synthesis) (GLCTR1)
   inner core oligosaccharide lipid A (E coli) + UDPglucose => glucosyl-inner core oligosaccharide lipid A + H+ + UDP  (cytosol)
   Genes: Y75_p3543

37. galactosyltransferase I (LPS core synthesis) (GALT1)
   glucosyl-inner core oligosaccharide lipid A + UDPglucose => galactosyl-glucosyl-inner core oligosaccharide lipid A + H+ + UDP  (cytosol)
   Genes: Y75_p3546

38. glucosyltransferase II (LPS core synthesis) (GLCTR2)
   galactosyl-glucosyl-inner core oligosaccharide lipid A + UDPglucose => glucosyl-galactosyl-glucosyl-inner core oligosaccharide lipid A + H+ + UDP  (cytosol)
   Genes: Y75_p3547

39. glucosyltransferase III (LPS core synthesis) (GLCTR3)
   glucosyl-galactosyl-glucosyl-inner core oligosaccharide lipid A + UDPglucose => glucosyl-glucosyl-galactosyl-glucosyl-inner core oligosaccharide lipid A + H+ + UDP  (cytosol)
   Genes: Y75_p3548

40. heptosyltransferase IV (LPS core synthesis) (HEPT4), EC 2.4.1.56
   ADP-L-glycero-D-manno-heptose + glucosyl-glucosyl-galactosyl-glucosyl-inner core oligosaccharide lipid A => ADP + core oligosaccharide lipid A + H+  (cytosol)
   Genes: Y75_p3551

41. core oligosaccharide lipid A transport via ABC system (periplasm) (COLIPAabcpp)
   ATP [cytosol] + core oligosaccharide lipid A [cytosol] + H2O [cytosol] => ADP [cytosol] + core oligosaccharide lipid A [periplasm] + H+ [cytosol] + Phosphate [cytosol]
   Genes: Y75_p0886

42. core oligosaccharide lipid A transport via ABC system (periplasm to extracellular) (COLIPAabctex)
   ATP [cytosol] + core oligosaccharide lipid A [periplasm] + H2O [cytosol] => ADP [cytosol] + core oligosaccharide lipid A [extracellular space] + H+ [cytosol] + Phosphate [cytosol]
   Genes: Y75_p3120 and Y75_p3121 and Y75_p3119 and Y75_p4144 and Y75_p4145

43. core oligosaccharide lipid A:hexadecanoate transferase (n-C16:0) (extracellular membrane) (LIPAHT2ex)
   core oligosaccharide lipid A + H+ + Hexadecanoate (n-C16:0) => H2O + hepta-acylated core oligosaccharide lipid A (E. coli)  (extracellular space)
   Genes: Y75_p0612

44. O16 anitgen (x4) ligase (periplasm) (O16A4Lpp)
   core oligosaccharide lipid A + (O16 antigen)x4 undecaprenyl diphosphate => H+ + (O16 antigen)x4 core oligosaccharide lipid A + Undecaprenyl diphosphate  (periplasm)
   Genes: Y75_p3552

45. O16 antigen (x4) core oligosaccharide lipid A transport via ABC system (periplasm to extracellular) (O16A4COLIPAabctex)
   ATP [cytosol] + H2O [cytosol] + (O16 antigen)x4 core oligosaccharide lipid A [periplasm] => ADP [cytosol] + H+ [cytosol] + (O16 antigen)x4 core oligosaccharide lipid A [extracellular space] + Phosphate [cytosol]
   Genes: Y75_p3120 and Y75_p3121 and Y75_p3119 and Y75_p4144 and Y75_p4145

46. lipid A transport via ABC system (periplasm) (LIPAabcpp)
   ATP [cytosol] + H2O [cytosol] + KDO(2)-lipid (A) [cytosol] => ADP [cytosol] + H+ [cytosol] + KDO(2)-lipid (A) [periplasm] + Phosphate [cytosol]
   Genes: Y75_p0886

47. lipid A transport via ABC system (periplasm to extracellular) (LIPAabctex)
   ATP [cytosol] + H2O [cytosol] + KDO(2)-lipid (A) [periplasm] => ADP [cytosol] + H+ [cytosol] + KDO(2)-lipid (A) [extracellular space] + Phosphate [cytosol]
   Genes: Y75_p3120 and Y75_p3121 and Y75_p3119 and Y75_p4144 and Y75_p4145

48. Lipid A:hexadecanoate transferase (n-C16:0) (extracellular membrane) (LIPAHTex)
   H+ + Hexadecanoate (n-C16:0) + KDO(2)-lipid (A) => H2O + hepta-acylated KDO(2)-lipid (A)  (extracellular space)
   Genes: Y75_p0612

49. phosphoethanolamine transferase (c-C16:1) (PETNT161pp)
   KDO(2)-lipid (A) + phosphatidylethanolamine (dihexadec-9enoyl, n-C16:1) => 1,2-Diacyl-sn-glycerol (dihexadec-9-enoyl, n-C16:1) + phosphoethanolamine KDO(2)-lipid (A)  (periplasm)
   Genes: Y75_p3631

50. phosphoethanolamine lipid A transport via ABC system (periplasm to extracellular) (ENLIPAabctex)
   ATP [cytosol] + phosphoethanolamine KDO(2)-lipid (A) [periplasm] + H2O [cytosol] => ADP [cytosol] + phosphoethanolamine KDO(2)-lipid (A) [extracellular space] + H+ [cytosol] + Phosphate [cytosol]
   Genes: Y75_p3120 and Y75_p3121 and Y75_p3119 and Y75_p4144 and Y75_p4145

51. phosphoethanolamine transferase (c-C16:1) (PETNT181pp)
   KDO(2)-lipid (A) + phosphatidylethanolamine (dioctadec-11-enoyl, n-C18:1) => 1,2-Diacyl-sn-glycerol (dioctadec-11-enoyl, n-C18:1) + phosphoethanolamine KDO(2)-lipid (A)  (periplasm)
   Genes: Y75_p3631

52. Endotoxin Synthesis (palmitoleoyl ACP) (EDTXS3)
   cis-hexadec-9-enoyl-[acyl-carrier protein] (n-C16:1) + KDO(2)-lipid IV(A) => acyl carrier protein + KDO(2)-lipid IV(A) with palmitoleoyl  (cytosol)
   Genes: Y75_p2345

53. Endotoxin Synthesis (myristoyl transferase) (EDTXS4)
   KDO(2)-lipid IV(A) with palmitoleoyl + Myristoyl-ACP (n-C14:0ACP) => acyl carrier protein + cold adapted KDO(2)-lipid (A)  (cytosol)
   Genes: Y75_p1831

54. lipid (cold) A transport via ABC system (periplasm) (LIPACabcpp)
   ATP [cytosol] + H2O [cytosol] + cold adapted KDO(2)-lipid (A) [cytosol] => ADP [cytosol] + H+ [cytosol] + cold adapted KDO(2)-lipid (A) [periplasm] + Phosphate [cytosol]
   Genes: Y75_p0886

55. cold lipid A transport via ABC system (periplasm to extracellular) (CLIPAabctex)
   ATP [cytosol] + H2O [cytosol] + cold adapted KDO(2)-lipid (A) [periplasm] => ADP [cytosol] + H+ [cytosol] + cold adapted KDO(2)-lipid (A) [extracellular space] + Phosphate [cytosol]
   Genes: Y75_p3120 and Y75_p3121 and Y75_p3119 and Y75_p4144 and Y75_p4145

56. rhamanosyl-N-acetylglucosamyl-undecaprenyl diphosphate O-acetyltransferase (LPS O16 antigen biosynthesis) (O16AT)
   Acetyl-CoA + rhamanosyl-N-acetylglucosamyl-undecaprenyl diphosphate => O-acetyl-rhamanosyl-N-acetylglucosamyl-undecaprenyl diphosphate + Coenzyme A  (cytosol)
   Genes: wbbJ

57. glucosyltransferase I (LPS O16 antigen biosynthesis) (O16GLCT1)
   O-acetyl-rhamanosyl-N-acetylglucosamyl-undecaprenyl diphosphate + UDPglucose => glucosyl-O-acetyl-rhamanosyl-N-acetylglucosamyl-undecaprenyl diphosphate + H+ + UDP  (cytosol)
   Genes: Y75_p1995

58. galactofuranosyltransferase (LPS O16 antigen biosynthesis) (O16GALFT)
   glucosyl-O-acetyl-rhamanosyl-N-acetylglucosamyl-undecaprenyl diphosphate + UDP-D-galacto-1,4-furanose => galactofuranosyl-glucosyl-O-acetyl-rhamanosyl-N-acetylglucosamyl-undecaprenyl diphosphate + H+ + UDP  (cytosol)
   Genes: Y75_p1997

59. glucosyltransferase II (LPS O16 antigen biosynthesis) (O16GLCT2)
   galactofuranosyl-glucosyl-O-acetyl-rhamanosyl-N-acetylglucosamyl-undecaprenyl diphosphate + UDPglucose => H+ + O16 antigen undecaprenyl diphosphate + UDP  (cytosol)

60. O16 antigen (flippase, cytoplasm to periplasm) (O16AUNDtpp)
   O16 antigen undecaprenyl diphosphate [cytosol] => O16 antigen undecaprenyl diphosphate [periplasm]
   Genes: Y75_p2000

61. O16 antigen polymerase (periplasm) (O16AP1pp)
   2 O16 antigen undecaprenyl diphosphate => H+ + (O16 antigen)x2 undecaprenyl diphosphate + Undecaprenyl diphosphate  (periplasm)
   Genes: Y75_p1998 and Y75_p1990

62. O16 antigen polymerase (periplasm) (O16AP2pp)
   (O16 antigen)x2 undecaprenyl diphosphate + O16 antigen undecaprenyl diphosphate => H+ + (O16 antigen)x3 undecaprenyl diphosphate + Undecaprenyl diphosphate  (periplasm)
   Genes: Y75_p1998 and Y75_p1990

63. O16 antigen polymerase (periplasm) (O16AP3pp)
   (O16 antigen)x3 undecaprenyl diphosphate + O16 antigen undecaprenyl diphosphate => H+ + (O16 antigen)x4 undecaprenyl diphosphate + Undecaprenyl diphosphate  (periplasm)
   Genes: Y75_p1998 and Y75_p1990

64. sedoheptulose 7-phosphate isomerase (S7PI), EC 5.3.1.28
   Sedoheptulose 7-phosphate => D-Glycero-D-manno-heptose 7-phosphate  (cytosol)
   Genes: Y75_p0213

65. D-glycero-D-manno-heptose 7-phosphate kinase (GMHEPK)
   ATP + D-Glycero-D-manno-heptose 7-phosphate => ADP + D-Glycero-D-manno-heptose 1,7-bisphosphate + H+  (cytosol)
   Genes: Y75_p2978

66. D-glycero-D-manno-heptose 1,7-bisphosphate phosphatase (GMHEPPA)
   D-Glycero-D-manno-heptose 1,7-bisphosphate + H2O => D-Glycero-D-manno-heptose 1-phosphate + Phosphate  (cytosol)
   Genes: Y75_p0197

67. D-glycero-D-manno-hepose 1-phosphate adenyltransferase (GMHEPAT), EC 2.7.7.70
   ATP + D-Glycero-D-manno-heptose 1-phosphate + H+ => ADP-D-glycero-D-manno-heptose + Diphosphate  (cytosol)
   Genes: Y75_p2978

68. ADP-D-glycero-D-manno-heptose epimerase (AGMHE), EC 5.1.3.20
   ADP-D-glycero-D-manno-heptose => ADP-L-glycero-D-manno-heptose  (cytosol)
   Genes: Y75_p3555

69. UDP-glucuronate C-4'' decarboxylase (UDPGDC), EC 1.1.1.305
   Nicotinamide adenine dinucleotide + UDP-D-glucuronate => CO2 + Nicotinamide adenine dinucleotide - reduced + UDP-4-keto-pyranose  (cytosol)
   Genes: Y75_p2218

70. UDP-4''-ketopentose:UDP-4-amino-4-deoxy-L-arabinose aminotransferase (UDPKAAT), EC 2.6.1.87
   L-Glutamate + UDP-4-keto-pyranose <=> 2-Oxoglutarate + uridine 5''-diphospho-{beta}-4-deoxy-4-amino-L-arabinose  (cytosol)
   Genes: Y75_p2216

71. UDP-L-Ara4N formyltransferase (ULA4NFT), EC 2.1.2.13
   10-Formyltetrahydrofolate + uridine 5''-diphospho-{beta}-4-deoxy-4-amino-L-arabinose => H+ + 5,6,7,8-Tetrahydrofolate + uridine 5''-diphospho-{beta}-4-deoxy-4-formamido-L-arabinose  (cytosol)
   Genes: Y75_p2218

72. phosphoethanolamine lipid IVa transport via vector periplasm to extracellular (ENLIPIDAt1ex)
   periplasmic lipid A binding protein + 1' Phosphoethanolamin lipidIVa => 1' Phosphoethanolamin lipidIVa  (periplasm)
   Genes: (Y75_p3121 and Y75_p4144 and Y75_p4145) or (Y75_p3121 and Y75_p4144 and Y75_p4145 and Y75_p3119)

73. phosphoethanolamine lipid IVa transport via vector periplasm to extracellular (ENLIPIDAt2ex)
   1' Phosphoethanolamin lipidIVa [periplasm] => periplasmic lipid A binding protein [periplasm] + 1' Phosphoethanolamin lipidIVa [extracellular space]
   Genes: Y75_p0054 and Y75_p0631

Genes: Y75_p3120, Y75_p3121, Y75_p3119, Y75_p4144, Y75_p4145, Y75_p3555, Y75_p2137, Y75_p0886, Y75_p3552, Y75_p3381, Y75_p3390, Y75_p3383, Y75_p1024, Y75_p1831, Y75_p2345, Y75_p3546, Y75_p3543, Y75_p3547, Y75_p3548, Y75_p2978, Y75_p0197, Y75_p3544, Y75_p3549, Y75_p3553, Y75_p3554, Y75_p3542, Y75_p3551, Y75_p0890, Y75_p3118, Y75_p1187, Y75_p2220, Y75_p0612, Y75_p0178, Y75_p3541, Y75_p3550, Y75_p1998, Y75_p1990, wbbJ, Y75_p2000, Y75_p1997, Y75_p1995, Y75_p3631, Y75_p3545, Y75_p0213, Y75_p0887, Y75_p0175, Y75_p1064, Y75_p0177, Y75_p2218, Y75_p2216, Y75_p0095, Y75_p2221, Y75_p2222, Y75_p2219, Y75_p2217, Y75_p0510, Y75_p0054, Y75_p0631